Pentose phosphate pathway in Escherichia coli O83:H1 (strain NRG 857C / AIEC)
Subsystem of Path2Models BMID000000142659, a genome-scale metabolic model of Escherichia coli O83:H1 (strain NRG 857C / AIEC). It holds 34 reactions and 78 genes.
The model assigns no subsystems; reactions are grouped by the KEGG pathway of their KEGG reaction, so a group may be only a fragment of its pathway. Arrows are two-way because the pipeline did not curate directions.

1. D-fructose-1,6-bisphosphate D-glyceraldehyde-3-phosphate-lyase (glycerone-phosphate-forming) (MNXR2184_i), EC 4.1.2.13
   D-fructofuranose 1,6-bisphosphate(4-) ⇌ D-glyceraldehyde 3-phosphate + glycerone phosphate  (intracellular)
   Genes: NRG857_10645 or NRG857_14340 or NRG857_18185 or NRG857_18190 or MetaCyc_GI9V_1798_MONOMER or MetaCyc_GI9V_2301_MONOMER or MetaCyc_GI9V_2718_MONOMER or MetaCyc_GI9V_3506_MONOMER or MetaCyc_GI9V_3686_MONOMER or MetaCyc_GI9V_3934_MONOMER or MetaCyc_GI9V_2151_MONOMER or MetaCyc_GI9V_2906_MONOMER
   KEGG R01068, R01070

2. 2-dehydro-3-deoxy-D-gluconate-6-phosphate D-glyceraldehyde-3-phosphate-lyase (MNXR1488_i), EC 4.1.2.-, 4.1.2.14
   pyruvate + D-glyceraldehyde 3-phosphate ⇌ 2-dehydro-3-deoxy-6-phosphonato-D-gluconate(3-)  (intracellular)
   Genes: NRG857_09270 or MetaCyc_GI9V_1876_MONOMER
   KEGG R05605

3. ATP:2-dehydro-3-deoxy-D-gluconate 6-phosphotransferase (MNXR1485_i), EC 2.7.1.45
   H(+) + 2-dehydro-3-deoxy-6-phosphonato-D-gluconate(3-) + ADP ⇌ ATP + 2-dehydro-3-deoxy-D-gluconate  (intracellular)
   Genes: NRG857_17520 or MetaCyc_GI9V_3550_MONOMER
   KEGG R01541

4. 6-Phospho-D-gluconate hydro-lyase(2-dehydro-3-deoxy-6-phospho-D-gluconate-forming) (MNXR1874_i), EC 4.2.1.12
   H2O + 2-dehydro-3-deoxy-6-phosphonato-D-gluconate(3-) ⇌ 6-phosphonatooxy-D-gluconate  (intracellular)
   Genes: NRG857_09275 or MetaCyc_GI9V_1877_MONOMER
   KEGG R02036

5. 6-phospho-D-gluconate:NADP+ 2-oxidoreductase (decarboxylating) (MNXR2793_i), EC 1.1.1.-, 1.1.1.44
   CO(2) + D-ribulose 5-phosphate(2-) + NADPH ⇌ 6-phosphonatooxy-D-gluconate + NADP(+)  (intracellular)
   Genes: NRG857_10345 or MetaCyc_GI9V_2091_MONOMER
   KEGG R01528

6. 6-Phospho-D-glucono-1,5-lactone lactonohydrolase (MNXR4190_i), EC 3.1.1.31
   H2O + 6-O-phosphono-D-glucono-1,5-lactone ⇌ H(+) + 6-phosphonatooxy-D-gluconate  (intracellular)
   Genes: NRG857_03400 or MetaCyc_GI9V_3751_MONOMER or MetaCyc_GI9V_703_MONOMER
   KEGG R02035

7. ATP:D-Gluconate 6-phosphotransferase (MNXR2794_i), EC 2.7.1.12
   H(+) + 6-phosphonatooxy-D-gluconate + ADP ⇌ ATP + D-gluconate  (intracellular)
   Genes: NRG857_17050 or NRG857_21705 or MetaCyc_GI9V_3457_MONOMER or MetaCyc_GI9V_4419_MONOMER
   KEGG R01737

8. D-gluconate:NADP+ 2-oxidoreductase (MNXR6884_i), EC 1.1.1.215
   H(+) + 2-dehydro-D-gluconate + NADPH ⇌ D-gluconate + NADP(+)  (intracellular)
   Genes: NRG857_17690 or MetaCyc_GI9V_3585_MONOMER
   KEGG R01739

9. D-Gluconate:(acceptor) 2-oxidoreductase (MNXR59281_i), EC 1.1.99.3
   H(+) + D-gluconate + FAD ⇌ H(+) + FADH2 + 2-dehydro-D-gluconate  (intracellular)
   Genes: NRG857_17690
   KEGG R01741

10. D-Glucono-1,5-lactone lactonohydrolase (MNXR5689_i), EC 3.1.1.17
   H2O + D-glucono-1,5-lactone ⇌ H(+) + D-gluconate  (intracellular)
   KEGG R01519

11. D-glucose-6-phosphate:NADP+ 1-oxidoreductase (MNXR2456_i), EC 1.1.1.49
   H(+) + 6-O-phosphono-D-glucono-1,5-lactone + NADPH ⇌ NADP(+) + beta-D-glucose 6-phosphate(2-)  (intracellular)
   Genes: NRG857_09280 or MetaCyc_GI9V_1878_MONOMER
   KEGG R00835, R02736

12. alpha-D-Glucose 6-phosphate ketol-isomerase (MNXR6501_i), EC 5.1.3.15, 5.3.1.9
   alpha-D-glucose 6-phosphate(2-) ⇌ beta-D-glucose 6-phosphate(2-)  (intracellular)
   Genes: NRG857_20110 or NRG857_08915
   KEGG R02739

13. beta-D-Glucose:NADP+ 1-oxoreductase (MNXR6068_i), EC 1.1.1.119, 1.1.1.47
   H(+) + D-glucono-1,5-lactone + NADPH ⇌ beta-D-glucose + NADP(+)  (intracellular)
   Genes: MetaCyc_GI9V_129_MONOMER
   KEGG R01521

14. D-glyceraldehyde 3-phosphate:NADP+ oxidoreductase (MNXR6972_i), EC 1.2.1.9
   H2O + NADP(+) + D-glyceraldehyde 3-phosphate ⇌ 2 H(+) + 3-phospho-D-glycerate + NADPH  (intracellular)
   Genes: MetaCyc_GI9V_1426_MONOMER
   KEGG R01058

15. 2-deoxy-D-ribose-5-phosphate acetaldehyde-lyase (D-glyceraldehyde-3-phosphate-forming) (MNXR1794_i), EC 4.1.2.4
   D-glyceraldehyde 3-phosphate + acetaldehyde ⇌ 2-deoxy-D-ribofuranose 5-phosphate(2-)  (intracellular)
   Genes: NRG857_22155 or MetaCyc_GI9V_4513_MONOMER
   KEGG R01066

16. R02750 (MNXR34453_i), EC 2.7.1.15
   H(+) + 2-deoxy-D-ribofuranose 5-phosphate(2-) + ADP ⇌ ATP + Deoxyribose  (intracellular)
   Genes: NRG857_18685
   KEGG R02750

17. 2-deoxy-D-ribose 1-phosphate 1,5-phosphomutase (MNXR4396_i), EC 5.4.2.7
   2-deoxy-alpha-D-ribose 1-phosphate(2-) ⇌ 2-deoxy-D-ribofuranose 5-phosphate(2-)  (intracellular)
   Genes: NRG857_22165 or MetaCyc_GI9V_4515_MONOMER
   KEGG R02749

18. Sedoheptulose-7-phosphate:D-glyceraldehyde-3-phosphate glycolaldehyde transferase (MNXR56324_i), EC 2.2.1.1
   sedoheptulose 7-phosphate(2-) + D-glyceraldehyde 3-phosphate ⇌ D-xylulose 5-phosphate(2-) + D-ribose 5-phosphate  (intracellular)
   Genes: NRG857_12300 or NRG857_14420 or NRG857_19045 or MetaCyc_GI9V_2491_MONOMER or MetaCyc_GI9V_2921_MONOMER or MetaCyc_GI9V_3866_MONOMER
   KEGG R01641

19. ATP:D-ribose-5-phosphate diphosphotransferase (MNXR55861_i), EC 2.7.6.1
   H(+) + AMP + 5-phosphoribosyl diphosphate ⇌ ATP + D-ribose 5-phosphate  (intracellular)
   Genes: NRG857_06180 or MetaCyc_GI9V_1259_MONOMER
   KEGG R01049

20. D-Ribose 1,5-phosphomutase (MNXR55844_i), EC 5.4.2.2, 5.4.2.7
   alpha-D-ribose 1-phosphate(2-) ⇌ D-ribose 5-phosphate  (intracellular)
   Genes: NRG857_22165 or NRG857_03110 or MetaCyc_GI9V_4515_MONOMER
   KEGG R01057

21. ATP:D-ribose 5-phosphotransferase (MNXR57089_i), EC 2.7.1.15
   H(+) + ADP + D-ribose 5-phosphate ⇌ ATP + beta-D-ribose  (intracellular)
   Genes: NRG857_18685
   KEGG R01051

22. D-ribose-5-phosphate aldose-ketose-isomerase (MNXR55894_i), EC 5.3.1.20, 5.3.1.6
   D-ribulose 5-phosphate(2-) ⇌ D-ribose 5-phosphate  (intracellular)
   Genes: NRG857_10090 or NRG857_14300 or NRG857_20520 or MetaCyc_GI9V_2898_MONOMER or MetaCyc_GI9V_4179_MONOMER
   KEGG R01056

23. D-Ribulose-5-phosphate 3-epimerase (MNXR4653_i), EC 5.1.3.1
   D-xylulose 5-phosphate(2-) ⇌ D-ribulose 5-phosphate(2-)  (intracellular)
   Genes: NRG857_10065 or NRG857_16760 or MetaCyc_GI9V_2035_MONOMER or MetaCyc_GI9V_3399_MONOMER
   KEGG R01529

24. D-Fructose 6-phosphate:D-glyceraldehyde-3-phosphate glycolaldehyde transferase (MNXR35646_i), EC 2.2.1.1
   D-xylulose 5-phosphate(2-) + D-erythrose 4-phosphate(2-) ⇌ D-glyceraldehyde 3-phosphate + beta-D-fructofuranose 6-phosphate(2-)  (intracellular)
   Genes: NRG857_12300 or NRG857_14420 or NRG857_19045 or MetaCyc_GI9V_2491_MONOMER or MetaCyc_GI9V_2921_MONOMER or MetaCyc_GI9V_3866_MONOMER
   KEGG R01067, R01830

25. sedoheptulose-7-phosphate:D-glyceraldehyde-3-phosphate glyceronetransferase (MNXR35645_i), EC 2.2.1.2
   D-erythrose 4-phosphate(2-) + beta-D-fructofuranose 6-phosphate(2-) ⇌ sedoheptulose 7-phosphate(2-) + D-glyceraldehyde 3-phosphate  (intracellular)
   Genes: NRG857_00045 or NRG857_12295 or MetaCyc_GI9V_9_MONOMER or MetaCyc_GI9V_2490_MONOMER
   KEGG R01827, R08575

26. ATP:D-fructose-6-phosphate 1-phosphotransferase (MNXR39694_i), EC 2.7.1.11
   H(+) + D-fructofuranose 1,6-bisphosphate(4-) + ADP ⇌ ATP + beta-D-fructofuranose 6-phosphate(2-)  (intracellular)
   Genes: NRG857_08635 or NRG857_19550 or NRG857_19595 or NRG857_21525 or MetaCyc_GI9V_1750_MONOMER or MetaCyc_GI9V_3973_MONOMER
   KEGG R00756, R04779

27. D-Fructose-1,6-bisphosphate 1-phosphohydrolase (MNXR39683_i), EC 3.1.3.11
   H2O + D-fructofuranose 1,6-bisphosphate(4-) ⇌ beta-D-fructofuranose 6-phosphate(2-) + phosphate  (intracellular)
   Genes: NRG857_19595 or NRG857_21525 or NRG857_08635 or NRG857_19550 or MetaCyc_GI9V_3982_MONOMER or MetaCyc_GI9V_4383_MONOMER
   KEGG R00762, R04780

28. alpha-D-Glucose 6-phosphate ketol-isomerase (MNXR35757_i), EC 5.3.1.9
   beta-D-fructofuranose 6-phosphate(2-) ⇌ alpha-D-glucose 6-phosphate(2-)  (intracellular)
   Genes: NRG857_20110 or MetaCyc_GI9V_4097_MONOMER
   KEGG R02740

29. D-arabino-hex-3-ulose-6-phosphate isomerase (MNXR36673_i), EC 5.3.1.27
   beta-D-fructofuranose 6-phosphate(2-) ⇌ D-arabino-hex-3-ulose 6-phosphate(2-)  (intracellular)
   Genes: NRG857_10055 or NRG857_19035
   KEGG R05339, R09780

30. ADP:D-fructose-6-phosphate 1-phosphotransferase (MNXR39702_i), EC 2.7.1.146
   H(+) + AMP + D-fructofuranose 1,6-bisphosphate(4-) ⇌ ADP + beta-D-fructofuranose 6-phosphate(2-)  (intracellular)
   Genes: NRG857_08635 or NRG857_19550 or NRG857_19595 or NRG857_21525
   KEGG R05805, R09084

31. ATP:ribose-1,5-bisphosphate phosphotransferase (MNXR55872_i), EC 2.7.4.23
   5-phosphoribosyl diphosphate + ADP ⇌ ATP + alpha-D-ribose 1,5-bisphosphate  (intracellular)
   Genes: NRG857_20540 or MetaCyc_GI9V_4183_MONOMER
   KEGG R06836

32. D-glucose:ubiquinone oxidoreductase (MNXR36337_i), EC 1.1.5.2
   D-glucono-1,5-lactone + Ubiquinol ⇌ D-glucopyranose + Ubiquinone  (intracellular)
   Genes: NRG857_00645
   KEGG R06620

33. D-glucose:acceptor 1-oxidoreductase (MNXR56635_i), EC 1.1.99.10, 1.1.99.35
   AH2 + D-glucono-1,5-lactone ⇌ D-glucopyranose + an oxidized electron acceptor  (intracellular)
   Genes: NRG857_00645 or MetaCyc_GI9V_129_MONOMER
   KEGG R00305

34. ATP:(R)-glycerate 2-phosphotransferase (MNXR2757_i), EC 2.7.1.165, 2.7.1.31
   H(+) + 2-phospho-D-glycerate + ADP ⇌ D-glycerate + ATP  (intracellular)
   Genes: MetaCyc_GI9V_3142_MONOMER or MetaCyc_GI9V_4451_MONOMER
   KEGG R08572